Lactobacillus_SEED_model (SystemsBioinformatics/pub-data): Tryptophan metabolism
Organism: Lactiplantibacillus plantarum WCFS1
3 reactions and 3 genes.
The model file names no subsystems; reactions are grouped by the subsystem or pathway that their identifiers have in BiGG, VMH, KEGG or MetaCyc, so a group may be only a fragment of its pathway.

1. R04917, EC 1.2.1.-
   H2O + NADP + 5-(2'-Formylethyl)-4,6-dihydroxypicolinate ⇌ 2 H+ + NADPH + 5-(2'-Carboxyethyl)-4,6-dihydroxypicolinate  (cytosol_0)
   Genes: lp_1346 or lp_2570
   Note: PROTEIN_ASSOCIATION:(lp_1346 or lp_2570)

2. R04916, EC 1.2.1.-
   H2O + NAD + 5-(2'-Formylethyl)-4,6-dihydroxypicolinate ⇌ 2 H+ + NADH + 5-(2'-Carboxyethyl)-4,6-dihydroxypicolinate  (cytosol_0)
   Genes: lp_2570 or lp_1346
   Note: PROTEIN_ASSOCIATION:(lp_2570 or lp_1346)

3. Indole 3 acetamide amidohydrolase, EC 3.5.1.4
   H2O + Indole-3-acetamide → NH3 + Indoleacetate  (cytosol_0)
   Genes: lp_0433
   Note: PROTEIN_ASSOCIATION:lp_0433